One subsystem of GCF_916862475 (apachecolab/GEM-Generation-Pipeline), a genome-scale metabolic model of an organism or community that the file does not name: 10 reactions and 3 genes.
The model file names no subsystems; reactions are grouped by the subsystem or pathway that their identifiers have in BiGG, VMH, KEGG or MetaCyc, so a group may be only a fragment of its pathway.

- Betaine aldehyde + H2O + NADP+ → Glycine betaine + 2 H+ + NADPH in the cytosol. Betaine-aldehyde dehydrogenase (EC 1.2.1.8), encoded by WP_228941357.1. Rhea 30067, 30068; KEGG R02566; MetaNetX MNXR96238.
- Glycine betaine + H2O + O2 → N,N-Dimethylglycine + Formaldehyde + Hydrogen peroxide in the cytosol. Glycine betaine demethylase, no gene assigned.
- N,N-Dimethylglycine + H2O + NAD+ ⇌ Formaldehyde + H+ + NADH + Sarcosine in the cytosol. Dimethylglycine dehydrogenase, encoded by WP_228942966.1.
- O2 + Sarcosine + 5,6,7,8-Tetrahydrofolate → Glycine + Hydrogen peroxide + 5,10-Methylenetetrahydrofolate in the cytosol. Sarcosine oxidase  tetrahydrofolate dependent, no gene assigned.
- Choline sulfate + H2O → Choline + H+ + Sulfate in the cytosol. CHOLINE-SULFATASE-RXN (EC 3.1.6.6), no gene assigned. Rhea 20820, 20821; KEGG R01028; MetaNetX MNXR96704.
- L-Carnitine + NAD+ → 3 dehydrocarnitine + H+ + NADH in the cytosol. Carnitine 3 dehydrogenase, no gene assigned.
- 3 dehydrocarnitine + Succinyl-CoA → 3 dehydrocarnitine coenzyme A + Succinate in the cytosol. 3 oxoacid CoA transferase  Succinyl CoA dehydrocarnitine, no gene assigned.
- CoA + 3 dehydrocarnitine coenzyme A ⇌ Acetyl-CoA + Glycine betaine coenzyme A in the cytosol. Glycine betaine CoA C acetyltransferase, no gene assigned.
- Glycine betaine coenzyme A + H2O → CoA + Glycine betaine + H+ in the cytosol. Glycine betaine CoA thioesterase, no gene assigned.
- Putrescine + Pyruvate → 4-Aminobutanal + L-Alanine in the cytosol. Putrescine Transaminase  pyruvate, encoded by WP_056862401.1.

Genes: WP_228941357.1, WP_228942966.1, WP_056862401.1

Subsystem: Alternate Carbon and Nitrogen source, Amines and Polyamines Metabolism